methylhalides biosynthesis (plants) in Thalassiosira pseudonana
Subsystem of 16bestgem Thalassiosira pseudonana, a genome-scale metabolic model of Thalassiosira pseudonana. It holds 3 reactions and 1 gene.

1. AtHOL1 (RXN-11241)
   S-adenosyl-L-methionine + iodide -> S-adenosyl-L-homocysteine + methyl iodide  (cytosol)
   Genes: THAPS_23343

2. RXN-11267
   S-adenosyl-L-methionine + chloride -> S-adenosyl-L-homocysteine + methyl chloride  (cytosol)
   Genes: THAPS_23343

3. RXN-11268
   S-adenosyl-L-methionine + bromide -> S-adenosyl-L-homocysteine + methyl bromide  (cytosol)
   Genes: THAPS_23343